Comamonas testosteroni S28 (Dengtongchu/Genome-metabolic-model): Alanine and Aspartate Metabolism
Organism: Comamonas testosteroni
9 reactions and 17 genes.
The model file names no subsystems; reactions are grouped by the subsystem or pathway that their identifiers have in BiGG, VMH, KEGG or MetaCyc, so a group may be only a fragment of its pathway.

1. Alanine racemase (ALAR), EC 5.1.1.1
   L-Alanine <-> D-Alanine  (cytosol)
   Genes: NODE_2_length_718763_cov_73_423519_148 or NODE_2_length_718763_cov_73_423519_286 or NODE_3_length_556837_cov_78_686159_69 or NODE_3_length_556837_cov_78_686159_71
   Rhea 20249, 20250; KEGG R00401; MetaNetX MNXR95693

2. D-Amino acid dehydrogenase (DAAD), EC 1.4.99.1
   D-Alanine + FAD + H2O -> FADH2 + Ammonium + Pyruvate  (cytosol)
   Genes: NODE_3_length_556837_cov_78_686159_184 or NODE_6_length_353287_cov_68_520037_37
   MetaNetX MNXR97073

3. L-alanine transaminase (ALATA_L), EC 2.6.1.2
   2-Oxoglutarate + L-Alanine <-> L-Glutamate + Pyruvate  (cytosol)
   Genes: NODE_6_length_353287_cov_68_520037_116 or NODE_8_length_334676_cov_62_136907_34
   Rhea 19453, 19454; KEGG R00258; MetaNetX MNXR95698

4. Aspartate transaminase (ASPTA), EC 2.6.1.1
   2-Oxoglutarate + L-Aspartate <-> L-Glutamate + Oxaloacetate  (cytosol)
   Genes: NODE_10_length_219819_cov_66_103436_127 or NODE_4_length_520246_cov_54_183304_214 or NODE_4_length_520246_cov_54_183304_409 or NODE_6_length_353287_cov_68_520037_116 or NODE_9_length_238300_cov_74_656013_182
   Rhea 21824, 21825; KEGG R00355; MetaNetX MNXR96079

5. L-asparaginase (ASNNpp), EC 3.5.1.1, 3.5.1.38, 3.5.5.4
   L-Asparagine + H2O -> L-Aspartate + Ammonium  (periplasm)
   Genes: NODE_4_length_520246_cov_54_183304_246 or NODE_9_length_238300_cov_74_656013_164
   Rhea 21016, 21017; KEGG R00485; MetaNetX MNXR96056

6. L-asparaginase (ASNN), EC 3.5.1.1, 3.5.1.38, 3.5.5.4
   L-Asparagine + H2O -> L-Aspartate + Ammonium  (cytosol)
   Genes: NODE_4_length_520246_cov_54_183304_246
   Rhea 21016, 21017; KEGG R00485; MetaNetX MNXR96056

7. Asparagine synthetase (ASNS2), EC 6.3.1.1, 6.3.5.4
   L-Aspartate + ATP + Ammonium -> AMP + L-Asparagine + H+ + Diphosphate  (cytosol)
   Genes: NODE_4_length_520246_cov_54_183304_246
   Rhea 11372, 11373; KEGG R00483; MetaNetX MNXR96060

8. L-aspartate oxidase (ASPO1), EC 1.4.3.16, 1.4.3.2
   L-Aspartate + H2O + O2 -> Hydrogen peroxide + Ammonium + Oxaloacetate  (cytosol)
   Genes: NODE_10_length_219819_cov_66_103436_148 or NODE_2_length_718763_cov_73_423519_204
   Rhea 19025, 19026; KEGG R00357; MetaNetX MNXR96088

9. L-aspartase (ASPT), EC 4.3.1.1
   L-Aspartate -> Fumarate + Ammonium  (cytosol)
   Genes: NODE_3_length_556837_cov_78_686159_415
   Rhea 16601, 16602; KEGG R00490; MetaNetX MNXR96099

Genes: NODE_2_length_718763_cov_73_423519_148, NODE_2_length_718763_cov_73_423519_286, NODE_3_length_556837_cov_78_686159_69, NODE_3_length_556837_cov_78_686159_71, NODE_6_length_353287_cov_68_520037_116, NODE_8_length_334676_cov_62_136907_34, NODE_4_length_520246_cov_54_183304_246, NODE_9_length_238300_cov_74_656013_164, NODE_10_length_219819_cov_66_103436_148, NODE_2_length_718763_cov_73_423519_204, NODE_3_length_556837_cov_78_686159_415, NODE_10_length_219819_cov_66_103436_127, NODE_4_length_520246_cov_54_183304_214, NODE_4_length_520246_cov_54_183304_409, NODE_9_length_238300_cov_74_656013_182, NODE_3_length_556837_cov_78_686159_184, NODE_6_length_353287_cov_68_520037_37